Galactose metabolism in an organism or community that the file does not name
Subsystem of acAcidi (celawson87/reverseEcology), a genome-scale metabolic model of an organism or community that the file does not name. It holds 4 reactions and 11 genes.
The model file names no subsystems; reactions are grouped by the subsystem or pathway that their identifiers have in BiGG, VMH, KEGG or MetaCyc, so a group may be only a fragment of its pathway.

1. ATP:D-galactose 1-phosphotransferase (rxn00808_c), EC 2.7.1.6
   ATP + Galactose <=> ADP + D-Galactose 1-phosphate  (cytosol)
   Genes: acAcidi_CDS_3990

2. UTP:alpha-D-hexose-1-phosphate uridylyltransferase (rxn00355_c), EC 2.7.7.10
   UTP + D-Galactose 1-phosphate <=> PPi + UDP-galactose  (cytosol)
   Genes: acAcidi_CDS_5356

3. UDPglucose 4-epimerase (rxn00214_c), EC 5.1.3.2
   UDP-glucose <=> UDP-galactose  (cytosol)
   Genes: acAcidi_CDS_4143 or acAcidi_CDS_2887 or acAcidi_CDS_2931 or acAcidi_CDS_5378 or acAcidi_CDS_3550 or acAcidi_CDS_5699

4. ATP:D-tagatose-6-phosphate 1-phosphotransferase (rxn02314_c), EC 2.7.1.11, 2.7.1.144, 2.7.1.56
   ATP + D-Tagatose 6-phosphate <=> ADP + D-Tagatose 1,6-biphosphate  (cytosol)
   Genes: acAcidi_CDS_4503 or acAcidi_CDS_4784 or acAcidi_CDS_5610